GCA_030284685.1 (dienerlab/2026_strain_course): L-tyrosine biosynthesis II
Organism: an organism or community that the file does not name
3 reactions and 3 genes.

1. Chorismate pyruvatemutase, EC 5.4.99.5
   Chorismate => Prephenate  (cytosol)
   Genes: JASUZV010000015_1_13
   KEGG R01715; MetaNetX MNXR96708

2. L-arogenate:2-oxoglutarate aminotransferase, EC 2.6.1.1, 2.6.1.57, 2.6.1.27
   Oxaloacetate + Pretyrosine <=> L-Aspartate + Prephenate  (cytosol)
   Genes: JASUZV010000001_1_57 or JASUZV010000017_1_5
   KEGG R01731; MetaNetX MNXR107146

3. L-arogenate:2-oxoglutarate aminotransferase, EC 2.6.1.79
   2-Oxoglutarate + Pretyrosine <=> L-Glutamate + Prephenate  (cytosol)
   Genes: JASUZV010000001_1_57
   KEGG R07276; MetaNetX MNXR110959